Cell Envelope Biosynthesis in an organism or community that the file does not name
Subsystem of SRR9219980.asm1 (Gibbons-Lab/2021_microbiome_course_data), a genome-scale metabolic model of an organism or community that the file does not name. It holds 37 reactions and 35 genes.
The model file names no subsystems; reactions are grouped by the subsystem or pathway that their identifiers have in BiGG, VMH, KEGG or MetaCyc, so a group may be only a fragment of its pathway.

1. 3-hydroxyacyl-[acyl-carrier-protein] dehydratase (n-C8:0) (3HAD80), EC 2.3.1.-, 2.3.1.85, 2.3.1.86, 4.2.1.58, 4.2.1.59, 4.2.1.61
   (R)-3-Hydroxyoctanoyl-[acyl-carrier protein] → H2O + Trans-Oct-2-enoyl-[acyl-carrier protein]  (cytosol)
   Genes: k141_153_26

2. Enoyl-[acyl-carrier-protein] reductase (NADH) (n-C8:0) (EAR80x), EC 2.3.1.-
   H+ + NADH + Trans-Oct-2-enoyl-[acyl-carrier protein] → NAD+ + Octanoyl-ACP (n-C8:0ACP)  (cytosol)
   Genes: k141_153_31

3. Fatty-acyl-ACP hydrolase (FA80ACPHi), EC 3.1.2.21
   H2O + Octanoyl-ACP (n-C8:0ACP) → Acyl carrier protein + H+ + Octanoate (n-C8:0)  (cytosol)
   Genes: k141_172_6

4. Acyl-[acyl-carrier-protein] synthetase  (n-C14:1) (AACPS2), EC 6.2.1.20
   Acyl carrier protein + ATP + Tetradecenoate (n-C14:1) → AMP + Diphosphate + Cis-tetradec-7-enoyl-[acyl-carrier protein] (n-C14:1)  (cytosol)
   Genes: k141_196_50 or k141_246_67

5. Fatty-acyl-ACP hydrolase (FA141ACPHi), EC 3.1.2.14
   H2O + Cis-tetradec-7-enoyl-[acyl-carrier protein] (n-C14:1) → Acyl carrier protein + H+ + Tetradecenoate (n-C14:1)  (cytosol)
   Genes: k141_172_6

6. Acyl-[acyl-carrier-protein] synthetase  (n-C16:1) (AACPS4)
   Acyl carrier protein + ATP + Hexadecenoate (n-C16:1) → AMP + Cis-hexadec-9-enoyl-[acyl-carrier protein] (n-C16:1) + Diphosphate  (cytosol)
   Genes: k141_196_50 or k141_246_67

7. Fatty-acyl-ACP hydrolase (FA161ACPHi), EC 3.1.2.14
   H2O + Cis-hexadec-9-enoyl-[acyl-carrier protein] (n-C16:1) → Acyl carrier protein + H+ + Hexadecenoate (n-C16:1)  (cytosol)
   Genes: k141_172_6

8. Acyl-[acyl-carrier-protein] synthetase  (n-C12:0) (AACPS7), EC 6.2.1.
   Acyl carrier protein + ATP + Dodecanoate (n-C12:0) → AMP + Dodecanoyl-ACP (n-C12:0ACP) + Diphosphate  (cytosol)
   Genes: k141_196_50 or k141_246_67

9. Fatty-acyl-ACP hydrolase (FA120ACPHi), EC 3.1.2.21
   Dodecanoyl-ACP (n-C12:0ACP) + H2O → Acyl carrier protein + Dodecanoate (n-C12:0) + H+  (cytosol)
   Genes: k141_172_6

10. Acyl-[acyl-carrier-protein] synthetase  (n-C8:0) (AACPS9), EC 6.2.1.
   Acyl carrier protein + ATP + Octanoate (n-C8:0) → AMP + Octanoyl-ACP (n-C8:0ACP) + Diphosphate  (cytosol)
   Genes: k141_196_50 or k141_246_67

11. D-alanine-D-alanine ligase (reversible) (ALAALAr), EC 6.3.2.4
   2 D-Alanine + ATP ⇌ ADP + D-Alanyl-D-alanine + H+ + Phosphate  (cytosol)
   Genes: k141_246_65

12. UDP-N-acetylmuramoyl-L-alanyl-D-glutamyl-meso-2,6-diaminopimeloyl-D-alanyl-D-alanine synthetase (UGMDDS), EC 6.3.2.10
   D-Alanyl-D-alanine + ATP + UDP-N-acetylmuramoyl-L-alanyl-D-gamma-glutamyl-meso-2,6-diaminopimelate → ADP + H+ + Phosphate + UDP-N-acetylmuramoyl-L-alanyl-D-glutamyl-meso-2,6-diaminopimeloyl-D-alanyl-D-alanine  (cytosol)
   Genes: k141_40_74

13. Phospho-N-acetylmuramoyl-pentapeptide-transferase (meso-2,6-diaminopimelate) (PAPPT3), EC 2.7.8.13
   Undecaprenyl phosphate + UDP-N-acetylmuramoyl-L-alanyl-D-glutamyl-meso-2,6-diaminopimeloyl-D-alanyl-D-alanine → Undecaprenyl-diphospho-N-acetylmuramoyl-L-alanyl-D-glutamyl-meso-2,6-diaminopimeloyl-D-alanyl-D-alanine + UMP  (cytosol)
   Genes: k141_40_75

14. UDP-N-acetylglucosamine-N-acetylmuramyl-(pentapeptide)pyrophosphoryl-undecaprenol N-acetylglucosamine transferase (UAGPT3), EC 2.4.1.227
   UDP-N-acetyl-D-glucosamine + Undecaprenyl-diphospho-N-acetylmuramoyl-L-alanyl-D-glutamyl-meso-2,6-diaminopimeloyl-D-alanyl-D-alanine → H+ + Undecaprenyl-diphospho-N-acetylmuramoyl-(N-acetylglucosamine)-L-ala-D-glu-meso-2,6-diaminopimeloyl-D-ala-D-ala + UDP  (cytosol)
   Genes: k141_133_22 or k141_36_28

15. Fatty-acid-CoA ligase (dodecanoate transport via vectoral Co-A coupling) (FACOAL120t2pp)
   ATP [cytosol] + CoA [cytosol] + Dodecanoate (n-C12:0) [periplasm] + H+ [periplasm] → AMP [cytosol] + Dodecanoyl-CoA (n-C12:0CoA) [cytosol] + H+ [cytosol] + Diphosphate [cytosol]
   Genes: k141_258_50 or k141_67_50

16. Fatty-acid-CoA ligase (tetradecanoate transport via vectoral Co-A coupling) (FACOAL140t2pp)
   ATP [cytosol] + CoA [cytosol] + H+ [periplasm] + Tetradecanoate (n-C14:0) [periplasm] → AMP [cytosol] + H+ [cytosol] + Diphosphate [cytosol] + Tetradecanoyl-CoA (n-C14:0CoA) [cytosol]
   Genes: k141_258_50 or k141_67_50

17. Fatty-acid-CoA ligase (tetradecenoate transport via vectoral Co-A coupling) (FACOAL141t2pp)
   ATP [cytosol] + CoA [cytosol] + H+ [periplasm] + Tetradecenoate (n-C14:1) [periplasm] → AMP [cytosol] + H+ [cytosol] + Diphosphate [cytosol] + Tetradecenoyl-CoA (n-C14:1CoA) [cytosol]
   Genes: k141_258_50 or k141_67_50

18. Fatty-acid-CoA ligase (hexadecanoate transport via vectoral Co-A coupling) (FACOAL160t2pp)
   ATP [cytosol] + CoA [cytosol] + H+ [periplasm] + Hexadecanoate (n-C16:0) [periplasm] → AMP [cytosol] + H+ [cytosol] + Palmitoyl-CoA (n-C16:0CoA) [cytosol] + Diphosphate [cytosol]
   Genes: k141_258_50 or k141_67_50

19. Fatty-acid-CoA ligase (hexadecenoate transport via vectoral Co-A coupling) (FACOAL161t2pp)
   ATP [cytosol] + CoA [cytosol] + H+ [periplasm] + Hexadecenoate (n-C16:1) [periplasm] → AMP [cytosol] + H+ [cytosol] + Hexadecenoyl-CoA (n-C16:1CoA) [cytosol] + Diphosphate [cytosol]
   Genes: k141_258_50 or k141_67_50

20. Fatty-acid-CoA ligase (octadecanoate transport via vectoral Co-A coupling) (FACOAL180t2pp)
   ATP [cytosol] + CoA [cytosol] + H+ [periplasm] + Octadecanoate (n-C18:0) [periplasm] → AMP [cytosol] + H+ [cytosol] + Diphosphate [cytosol] + Stearoyl-CoA (n-C18:0CoA) [cytosol]
   Genes: k141_258_50 or k141_67_50

21. Fatty-acid-CoA ligase (octadecenoate transport via vectoral Co-A coupling) (FACOAL181t2pp)
   ATP [cytosol] + CoA [cytosol] + H+ [periplasm] + Octadecenoate (n-C18:1) [periplasm] → AMP [cytosol] + H+ [cytosol] + Octadecenoyl-CoA (n-C18:1CoA) [cytosol] + Diphosphate [cytosol]
   Genes: k141_258_50 or k141_67_50

22. Fatty-acid-CoA ligase (hexanoate transport via vectoral Co-A coupling) (FACOAL60t2pp)
   ATP [cytosol] + CoA [cytosol] + H+ [periplasm] + Hexanoate (n-C6:0) [periplasm] → AMP [cytosol] + H+ [cytosol] + Hexanoyl-CoA (n-C6:0CoA) [cytosol] + Diphosphate [cytosol]
   Genes: k141_258_50 or k141_67_50

23. Glucosamine-1-phosphate N-acetyltransferase (G1PACT), EC 2.3.1.157, 2.3.1.4
   Acetyl-CoA + D-Glucosamine 1-phosphate → N-Acetyl-D-glucosamine 1-phosphate + CoA + H+  (cytosol)
   Genes: k141_148_8 or k141_164_73

24. UDP-N-acetylglucosamine diphosphorylase (UAGDP), EC 2.7.7.23
   N-Acetyl-D-glucosamine 1-phosphate + H+ + UTP → Diphosphate + UDP-N-acetyl-D-glucosamine  (cytosol)
   Genes: k141_148_8 or k141_164_73

25. UDP-N-acetylglucosamine 1-carboxyvinyltransferase (UAGCVT), EC 2.5.1.7
   Phosphoenolpyruvate + UDP-N-acetyl-D-glucosamine → Phosphate + UDP-N-acetyl-3-O-(1-carboxyvinyl)-D-glucosamine  (cytosol)
   Genes: k141_20_8 or k141_233_41

26. UDP-N-acetylenolpyruvoylglucosamine reductase (UAPGR), EC 1.3.1.98
   H+ + NADPH + UDP-N-acetyl-3-O-(1-carboxyvinyl)-D-glucosamine → NADP+ + UDP-N-acetylmuramate  (cytosol)
   Genes: k141_175_43 or k141_51_12

27. UDP-N-acetylmuramoyl-L-alanine synthetase (UAMAS), EC 6.3.2.8
   L-Alanine + ATP + UDP-N-acetylmuramate → ADP + H+ + Phosphate + UDP-N-acetylmuramoyl-L-alanine  (cytosol)
   Genes: k141_164_70

28. UDP-N-acetylmuramoyl-L-alanyl-D-glutamate synthetase (UAMAGS), EC 6.3.2.9
   ATP + D-Glutamate + UDP-N-acetylmuramoyl-L-alanine → ADP + H+ + Phosphate + UDP-N-acetylmuramoyl-L-alanyl-D-glutamate  (cytosol)
   Genes: k141_200_2

29. UDP-N-acetylmuramoyl-L-alanyl-D-glutamyl-meso-2,6-diaminopimelate synthetase (UAAGDS), EC 6.3.2.13
   Meso-2,6-Diaminoheptanedioate + ATP + UDP-N-acetylmuramoyl-L-alanyl-D-glutamate → ADP + H+ + Phosphate + UDP-N-acetylmuramoyl-L-alanyl-D-gamma-glutamyl-meso-2,6-diaminopimelate  (cytosol)
   Genes: k141_172_80 or k141_40_73

30. UTP-glucose-1-phosphate uridylyltransferase (irreversible) (GALUi), EC 2.7.7.64, 2.7.7.9
   D-Glucose 1-phosphate + H+ + UTP → Diphosphate + UDPglucose  (cytosol)
   Genes: k141_124_29 or k141_215_23 or k141_40_143 or (k141_215_23 and k141_252_1)

31. Glutamine-fructose-6-phosphate transaminase (GF6PTA), EC 2.6.1.16
   D-Fructose 6-phosphate + L-Glutamine → D-Glucosamine 6-phosphate + L-Glutamate  (cytosol)
   Genes: k141_158_3 or k141_93_16

32. Phosphoglucosamine mutase (PGAMT), EC 5.4.2.10
   D-Glucosamine 1-phosphate ⇌ D-Glucosamine 6-phosphate  (cytosol)
   Genes: k141_108_23 or k141_93_42

33. Glutamate racemase (GLUR), EC 5.1.1.3
   D-Glutamate ⇌ L-Glutamate  (cytosol)
   Genes: k141_164_25 or k141_86_20

34. Mannose-1-phosphate guanylyltransferase (GDP) (MAN1PT2), EC 2.7.7.22
   GDP + H+ + D-Mannose 1-phosphate → GDP-D-mannose + Phosphate  (cytosol)
   Genes: k141_203_22 or k141_38_10

35. Myo-inositol 1-phosphatase (MI1PP), EC 3.1.3.25
   H2O + 1D-myo-Inositol 1-phosphate → Myo-Inositol + Phosphate  (cytosol)

36. Undecaprenyl-diphosphatase (UDCPDP)
   H2O + Undecaprenyl diphosphate → H+ + Phosphate + Undecaprenyl phosphate  (cytosol)
   Genes: k141_108_37

37. Undecaprenyl-diphosphatase (periplasm) (UDCPDPex)
   H2O + Undecaprenyl diphosphate → H+ + Phosphate + Undecaprenyl phosphate  (extracellular space)
   Genes: k141_108_37

Genes: k141_153_26, k141_196_50, k141_246_67, k141_246_65, k141_153_31, k141_172_6, k141_258_50, k141_67_50, k141_148_8, k141_164_73, k141_124_29, k141_215_23, k141_40_143, k141_252_1, k141_158_3, k141_93_16, k141_164_25, k141_86_20, k141_203_22, k141_38_10, k141_40_75, k141_108_23, k141_93_42, k141_172_80, k141_40_73, k141_20_8, k141_233_41, k141_133_22, k141_36_28, k141_200_2, k141_164_70, k141_175_43, k141_51_12, k141_108_37, k141_40_74